Glycerolipid metabolism in Bacteroides stercoris
Subsystem of 46506.2062 (emmamglass/PATHGENN), a genome-scale metabolic model of Bacteroides stercoris. It holds 5 reactions and 8 genes.
The model file names no subsystems; reactions are grouped by the subsystem or pathway that their identifiers have in BiGG, VMH, KEGG or MetaCyc, so a group may be only a fragment of its pathway.
Identifiers like metl:U737_18120 are KEGG genes, often of other species, which seem to stand in for this genome's matching genes.

1. Phosphatidylglycerol:Membrane-Derived-Oligosaccharide-D-Glucose Glycerophosphotransferase (rxn06850_c), EC 2.7.8.20
   Diglucosyl-diacylglycerol + Phosphatidylglycerol <=> Glycerophosphoglycoglycerolipid + 1,2-Diacyl-sn-glycerol  (cytosol)
   Genes: metl:U737_18120

2. UDPglucose:1,2-diacylglycerol 3-D-glucosyltransferase (rxn06219_c), EC 2.4.1.157, 2.4.1.336
   UDP-glucose + 1,2-Diacyl-sn-glycerol <=> Glcbeta1->3acyl2Gro + UDP  (cytosol)
   Genes: len:LEP3755_30910 or sli:Slin_3861

3. ATP:1,2-diacylglycerol 3-phosphotransferase (rxn06139_c), EC 2.7.1.107
   ATP + 1,2-Diacyl-sn-glycerol <=> 1,2-diacyl-sn-glycerol 3-phosphate + ADP + H+  (cytosol)
   Genes: bun:Bun01g_28510 or bun:Bun01g_17650 or bun:Bun01g_27930

4. Acyl-Coa:1,2-Diacyl-Sn-Glycerol O-Acyltransferase (rxn06145_c), EC 2.3.1.20
   Triglyceride + CoA <=> Acyl-CoA + 1,2-Diacyl-sn-glycerol  (cytosol)
   Genes: psuu:Psuf_090640

5. Digalactosyl-diacylglycerol galactohydrolase (rxn15469_c), EC 3.2.1.22
   2,3-Di-O-acyl-1-O-(6-O-alpha-D-galactosyl-beta-D-galactosyl)-D- glycerol + H2O <=> MGDG + alpha-D-Galactose  (cytosol)
   Genes: rdp:RD2015_1133